# Cardiolipin Biosynthesis CL(22:6(4Z,7Z,10Z,13Z,16Z,19Z)/18:1(11Z)/22:6(4Z,7Z,10Z,13Z,16Z,19Z)/22:5(7Z,10Z,13Z,16Z,19Z)) (SMP0095658, PW096679)

Organism: Rattus norvegicus
Category: Metabolic

## Summary
Cardiolipin (CL) is an important component of the inner mitochondrial membrane where it constitutes about 20% of the total lipid composition. It is essential for the optimal function of numerous enzymes that are involved in mitochondrial energy metabolism (Wikipedia). Cardiolipin biosynthesis occurs mainly in the mitochondria, but there also exists an alternative synthesis route for CDP-diacylglycerol that takes place in the endoplasmic reticulum. This second route may supplement this pathway. All membrane-localized enzymes are coloured dark green in the image. First, dihydroxyacetone phosphate (or glycerone phosphate) from glycolysis is used by the cytosolic enzyme glycerol-3-phosphate dehydrogenase [NAD(+)] to synthesize sn-glycerol 3-phosphate. Second, the mitochondrial outer membrane enzyme glycerol-3-phosphate acyltransferase esterifies an acyl-group to the sn-1 position of sn-glycerol 3-phosphate to form 1-acyl-sn-glycerol 3-phosphate (lysophosphatidic acid or LPA). Third, the enzyme 1-acyl-sn-glycerol-3-phosphate acyltransferase converts LPA into phosphatidic acid (PA or 1,2-diacyl-sn-glycerol 3-phosphate) by esterifying an acyl-group to the sn-2 position of the glycerol backbone. PA is then transferred to the inner mitochondrial membrane to continue cardiolipin synthesis. Fourth, magnesium-dependent phosphatidate cytidylyltransferase catalyzes the conversion of PA into CDP-diacylglycerol. Fifth, CDP-diacylglycerol--glycerol-3-phosphate 3-phosphatidyltransferase synthesizes phosphatidylglycerophosphate (PGP). Sixth, phosphatidylglycerophosphatase and protein-tyrosine phosphatase dephosphorylates PGP to form phosphatidylglycerol (PG). Last, cardiolipin synthase catalyzes the synthesis of cardiolipin by transferring a phosphatidyl group from a second CDP-diacylglycerol to PG. It requires a divalent metal cation cofactor.

## Steps
1. NADH + Dihydroxyacetone phosphate + Hydrogen Ion => NAD + Glycerol 3-phosphate; catalysed by Glycerol-3-phosphate dehydrogenase [NAD(+)], cytoplasmic (Gpd1l)
2. Docosahexaenoyl-CoA + Glycerol 3-phosphate => Coenzyme A + LPA(22:6(4Z,7Z,10Z,13Z,16Z,19Z)/0:0); catalysed by Glycerol-3-phosphate acyltransferase 2, mitochondrial (Gpat2)
3. LPA(22:6(4Z,7Z,10Z,13Z,16Z,19Z)/0:0) + cis-Vaccenoyl-CoA => Coenzyme A + PA(22:6(4Z,7Z,10Z,13Z,16Z,19Z)/18:1(11Z)); catalysed by 1-acylglycerol-3-phosphate O-acyltransferase 1
4. Transport: PA(22:6(4Z,7Z,10Z,13Z,16Z,19Z)/18:1(11Z)) [Mitochondrial Outer Membrane] => PA(22:6(4Z,7Z,10Z,13Z,16Z,19Z)/18:1(11Z)) [Mitochondrial Inner Membrane]
5. Cytidine triphosphate + PA(22:6(4Z,7Z,10Z,13Z,16Z,19Z)/18:1(11Z)) => CDP-DG(22:6(4Z,7Z,10Z,13Z,16Z,19Z)/18:1(11Z)) + Pyrophosphate; catalysed by Phosphatidate cytidylyltransferase (Cds2); EC 2.7.7.41
6. CDP-DG(22:6(4Z,7Z,10Z,13Z,16Z,19Z)/18:1(11Z)) + Glycerol 3-phosphate => PGP(22:6(4Z,7Z,10Z,13Z,16Z,19Z)/18:1(11Z)) + Cytidine monophosphate; catalysed by CDP-diacylglycerol--glycerol-3-phosphate 3-phosphatidyltransferase (Pgs1); EC 2.7.8.5
7. PGP(22:6(4Z,7Z,10Z,13Z,16Z,19Z)/18:1(11Z)) + Water => PG(22:6(4Z,7Z,10Z,13Z,16Z,19Z)/18:1(11Z)) + Phosphate; catalysed by Phosphatidylglycerophosphatase and protein-tyrosine phosphatase 1 (Ptpmt1)
8. PG(22:6(4Z,7Z,10Z,13Z,16Z,19Z)/18:1(11Z)) + CDP-DG(22:6(4Z,7Z,10Z,13Z,16Z,19Z)/22:5(7Z,10Z,13Z,16Z,19Z)) => Cytidine monophosphate + CL(22:6(4Z,7Z,10Z,13Z,16Z,19Z)/18:1(11Z)/22:6(4Z,7Z,10Z,13Z,16Z,19Z)/22:5(7Z,10Z,13Z,16Z,19Z)); catalysed by Cardiolipin synthase (CMP-forming) (Crls1)

## Linked pathways
Glycolysis via Dihydroxyacetone phosphate

## Proteins
Phosphatidate cytidylyltransferase (Cds2, G3V8W2); Phosphatidylglycerophosphatase and protein-tyrosine phosphatase 1 (Ptpmt1, G3V7B6); CDP-diacylglycerol--glycerol-3-phosphate 3-phosphatidyltransferase (Pgs1, D4A5W8); Cardiolipin synthase (CMP-forming) (Crls1, Q5U2V5); Glycerol-3-phosphate dehydrogenase [NAD(+)] (Gpd1l, D3ZAP9); Glycerol-3-phosphate acyltransferase 2, mitochondrial (Gpat2, D3ZI76); 1-acylglycerol-3-phosphate O-acyltransferase 1

## Metabolites
CDP-DG(22:6(4Z,7Z,10Z,13Z,16Z,19Z)/18:1(11Z)); CDP-DG(22:6(4Z,7Z,10Z,13Z,16Z,19Z)/22:5(7Z,10Z,13Z,16Z,19Z)); CL(22:6(4Z,7Z,10Z,13Z,16Z,19Z)/18:1(11Z)/22:6(4Z,7Z,10Z,13Z,16Z,19Z)/22:5(7Z,10Z,13Z,16Z,19Z)); Coenzyme A; Cytidine monophosphate; Cytidine triphosphate; Dihydroxyacetone phosphate; Docosahexaenoyl-CoA; Glycerol 3-phosphate; Hydrogen Ion; LPA(22:6(4Z,7Z,10Z,13Z,16Z,19Z)/0:0); NAD; NADH; PA(22:6(4Z,7Z,10Z,13Z,16Z,19Z)/18:1(11Z)); PG(22:6(4Z,7Z,10Z,13Z,16Z,19Z)/18:1(11Z)); PGP(22:6(4Z,7Z,10Z,13Z,16Z,19Z)/18:1(11Z)); Phosphate; Pyrophosphate; Water; cis-Vaccenoyl-CoA